One subsystem of Generated by homology with MetaCyc database (JunGeng/Microbiota-D3), a genome-scale metabolic model of Ruminococcus bromii: 6 reactions and 5 genes.

1. fumarase;fumarate hydratase;fumarase C;fumarase A;fumarase B, EC 4.2.1.2
   (S)-malate ⇌ fumarate + H2O  (system)
   Genes: WP_092975092.1

2. citrate synthase, EC 2.3.3.16, 2.3.3.1
   acetyl-CoA + oxaloacetate + H2O → citrate + CoA + H+  (system)
   Genes: WP_092978363.1

3. citrate hydro-lyase;citrate dehydratase;citrate hydro-lyase (cis-aconitate-forming);aconitase;aconitate hydratase;Cytoplasmic aconitate hydratase
   citrate ⇌ cis-aconitate + H2O  (system)
   Genes: WP_092974540.1

4. D-threo-isocitrate hydro-lyase (cis-aconitate-forming);aconitate hydratase;aconitase
   cis-aconitate + H2O ⇌ D-threo-isocitrate  (system)
   Genes: WP_092974540.1

5. isocitrate dehydrogenase;NADP-dependent isocitrate dehydrogenase;NADP+-dependent isocitrate dehydrogenase, EC 1.1.1.42
   NADP+ + D-threo-isocitrate ⇌ 2-oxoglutarate + CO2 + NADPH  (system)
   Genes: WP_092974543.1

6. propionyl-CoA carboxylase;propionyl CoA carboxylase, EC 6.4.1.3
   ATP + hydrogencarbonate + propanoyl-CoA ⇌ ADP + (S)-methylmalonyl-CoA + H+ + phosphate  (system)
   Genes: WP_092978891.1

Genes: WP_092975092.1, WP_092978363.1, WP_092974540.1, WP_092974543.1, WP_092978891.1

Subsystem: methylaspartate cycle